AGORA 1.03 Serratia fonticola RB-25: Alanine and aspartate metabolism
Organism: Serratia fonticola RB-25
13 reactions and 24 genes.

1. Alanine glyoxylate aminotransferase (irreversible), EC 2.6.1.44
   L-alanine + glyoxylate -> Glycine + pyruvate  (cytosol)
   Genes: g.214943.CDS.3936 and g.214943.CDS.3936

2. ala-L[c]:3-oxopropanoate aminotransferase
   2-methyl-3-oxopropanoate + L-alanine <-> (S)-3-aminoisobutyric acid + pyruvate  (cytosol)
   Genes: g.214943.CDS.1157

3. Alanine Racemase, EC 5.1.1.1
   L-alanine <-> D-alanine  (cytosol)
   Genes: (g.214943.CDS.1374 or g.214943.CDS.604 or g.214943.CDS.4068) or (g.214943.CDS.3178 or g.214943.CDS.39)

4. D-alanine--D-alanine ligase (EC 6.3.2.4)
   2 D-alanine + ATP -> ADP + D-Alanyl-D-alanine + proton + hydrogenphosphate  (cytosol)
   Genes: unknown gene

5. D-Amino acid dehydrogenase, EC 1.4.99.1
   D-alanine + Flavin adenine dinucleotide oxidized + Water -> Flavin adenine dinucleotide reduced + Ammonium + pyruvate  (cytosol)
   Genes: g.214943.CDS.4050

6. N-Acetyl-L-Aspartate Amidohydrolase, EC 3.5.1.14, 3.5.1.15
   N-acetyl-L-aspartate(2-) + Water -> acetate + L-aspartate(1-)  (cytosol)
   Genes: g.214943.CDS.86

7. argininosuccinate synthase, reversible
   L-aspartate(1-) + ATP + L-citrulline <-> AMP + N(omega)-(L-Arginino)succinate + proton + Diphosphate  (cytosol)
   Genes: g.214943.CDS.2284

8. Argininosuccinate Lyase, EC 4.3.2.1
   N(omega)-(L-Arginino)succinate <-> L-argininium(1+) + Fumarate  (cytosol)
   Genes: g.214943.CDS.2414

9. Asparagine Synthase (Glutamine-Hydrolysing), EC 6.3.5.4
   L-aspartate(1-) + ATP + L-glutamine + Water -> AMP + L-asparagine + L-glutamate(1-) + proton + Diphosphate  (cytosol)
   Genes: g.214943.CDS.3247

10. L-Asparagine Amidohydrolase / Cyanoamino Acid Metabolism / Nitrogen Metabolism Ec:3.5.1.1 Ec:3.5.1.38
   L-asparagine + Water -> L-aspartate(1-) + Ammonium  (cytosol)
   Genes: g.214943.CDS.4703 or g.214943.CDS.95

11. asparagine synthetase, EC 6.3.1.1, 6.3.5.4
   L-aspartate(1-) + ATP + Ammonium -> AMP + L-asparagine + proton + Diphosphate  (cytosol)
   Genes: g.214943.CDS.2381

12. L-aspartase, EC 4.3.1.1
   L-aspartate(1-) -> Fumarate + Ammonium  (cytosol)
   Genes: g.214943.CDS.2010

13. Aspartate Transaminase, EC 2.6.1.1
   2-Oxoglutarate + L-aspartate(1-) <-> L-glutamate(1-) + Oxaloacetate  (cytosol)
   Genes: g.214943.CDS.194 or g.214943.CDS.4205 or g.214943.CDS.774 or g.214943.CDS.609 or g.214943.CDS.4416 or g.214943.CDS.4774 or g.214943.CDS.4868 or g.214943.CDS.2024